Cardiolipin Biosynthesis CL(i-13:0/i-20:0/i-21:0/i-20:0) (SMP0059797, PW060741)

Organism: Homo sapiens
Category: Disease

Summary
Cardiolipin (CL) is an important component of the inner mitochondrial membrane where it constitutes about 20% of the total lipid composition. It is essential for the optimal function of numerous enzymes that are involved in mitochondrial energy metabolism. (Wikipedia) Cardiolipin biosynthesis occurs mainly in the mitochondria, but there also exists an alternative synthesis route for CDP-diacylglycerol that takes place in the endoplasmic reticulum. This second route may supplement this pathway. All membrane-localized enzymes are coloured dark green in the image. First, dihydroxyacetone phosphate (or glycerone phosphate) from glycolysis is used by the cytosolic enzyme glycerol-3-phosphate dehydrogenase [NAD(+)] to synthesize sn-glycerol 3-phosphate. Second, the mitochondrial outer membrane enzyme glycerol-3-phosphate acyltransferase esterifies an acyl-group to the sn-1 position of sn-glycerol 3-phosphate to form 1-acyl-sn-glycerol 3-phosphate (lysophosphatidic acid or LPA). Third, the enzyme 1-acyl-sn-glycerol-3-phosphate acyltransferase converts LPA into phosphatidic acid (PA or 1,2-diacyl-sn-glycerol 3-phosphate) by esterifying an acyl-group to the sn-2 position of the glycerol backbone. PA is then transferred to the inner mitochondrial membrane to continue cardiolipin synthesis. Fourth, magnesium-dependent phosphatidate cytidylyltransferase catalyzes the conversion of PA into CDP-diacylglycerol. Fifth, CDP-diacylglycerol--glycerol-3-phosphate 3-phosphatidyltransferase synthesizes phosphatidylglycerophosphate (PGP). Sixth, phosphatidylglycerophosphatase and protein-tyrosine phosphatase dephosphorylates PGP to form phosphatidylglycerol (PG). Last, cardiolipin synthase catalyzes the synthesis of cardiolipin by transferring a phosphatidyl group from a second CDP-diacylglycerol to PG. It requires a divalent metal cation cofactor. Newly synthesized cardiolipins undergo remodeling, a process carried out by the enzyme tafazzin. A mutated tafazzin gene disrupts this post-synthetic remodeling and causes Barth syndrome (BTHS), an X-linked human disease (PMID: 16973164). BTHS patients seem to lack acyl specificity and consequently, many potential cardiolipin species can exist (PMID: 16226238).

Proteins
Phosphatidate cytidylyltransferase 2 (CDS2, O95674); Cardiolipin synthase (CRLS1, Q9UJA2); CDP-diacylglycerol--glycerol-3-phosphate 3-phosphatidyltransferase, mitochondrial (PGS1, Q32NB8); Glycerol-3-phosphate acyltransferase 1, mitochondrial (GPAM, Q9HCL2); Glycerol-3-phosphate dehydrogenase [NAD(+)], cytoplasmic (GPD1, P21695); Phosphatidylglycerophosphatase and protein-tyrosine phosphatase 1 (PTPMT1, Q8WUK0); 1-acyl-sn-glycerol-3-phosphate acyltransferase epsilon (AGPAT5, Q9NUQ2)

Metabolites
CDP-DG(i-13:0/i-20:0); CDP-DG(i-21:0/i-20:0); CL(i-13:0/i-20:0/i-21:0/i-20:0); Coenzyme A; Cytidine monophosphate; Cytidine triphosphate; Dihydroxyacetone phosphate; Glycerol 3-phosphate; Hydrogen Ion; Isoeicosanoyl-CoA; Isotridecanoyl-CoA; LPA(i-13:0/0:0); NAD; NADH; PA(i-13:0/i-20:0); PG(i-13:0/i-20:0); PGP(i-13:0/i-20:0); Phosphate; Pyrophosphate; Water

Reactions and transport
1. NADH + Dihydroxyacetone phosphate + Hydrogen Ion => NAD + Glycerol 3-phosphate; enzyme: Glycerol-3-phosphate dehydrogenase [NAD(+)], cytoplasmic (GPD1)
2. Isotridecanoyl-CoA + Glycerol 3-phosphate => Coenzyme A + LPA(i-13:0/0:0); enzyme: Glycerol-3-phosphate acyltransferase 1, mitochondrial (GPAM)
3. LPA(i-13:0/0:0) + Isoeicosanoyl-CoA => Coenzyme A + PA(i-13:0/i-20:0); enzyme: 1-acyl-sn-glycerol-3-phosphate acyltransferase epsilon (AGPAT5)
4. Cytidine triphosphate + PA(i-13:0/i-20:0) => CDP-DG(i-13:0/i-20:0) + Pyrophosphate; enzyme: Phosphatidate cytidylyltransferase 2 (CDS2); EC 2.7.7.41
5. CDP-DG(i-13:0/i-20:0) + Glycerol 3-phosphate => Cytidine monophosphate + PGP(i-13:0/i-20:0); enzyme: CDP-diacylglycerol--glycerol-3-phosphate 3-phosphatidyltransferase, mitochondrial (PGS1); EC 2.7.8.5
6. Water + PGP(i-13:0/i-20:0) => PG(i-13:0/i-20:0) + Phosphate; enzyme: Phosphatidylglycerophosphatase and protein-tyrosine phosphatase 1 (PTPMT1)
7. CDP-DG(i-21:0/i-20:0) + PG(i-13:0/i-20:0) => Cytidine monophosphate + CL(i-13:0/i-20:0/i-21:0/i-20:0); enzyme: Cardiolipin synthase (CRLS1)

Linked pathways
Glycolysis via Dihydroxyacetone phosphate

References
PMID 16678169, PMID 21173190, PMID 22409430, PMID 18238778, PMID 16460752, PMID 24549054, PMID 7772607, PMID 14702039, PMID 17974005